936548.0 (lanl/friendlyNets): Arginine and proline metabolism
Organism: Actinomyces sp. ICM47
15 reactions and 9 genes.
The model file names no subsystems; reactions are grouped by the subsystem or pathway that their identifiers have in BiGG, VMH, KEGG or MetaCyc, so a group may be only a fragment of its pathway.

- FAD + L-Proline ⇌ 1-Pyrroline-5-carboxylate + FADH2 in the cytosol. Proline dehydrogenase (EC 1.5.99.8), encoded by EJG15648.1.
- NADP + L-Proline ⇌ NADPH + 2 H+ + 1-Pyrroline-5-carboxylate in the cytosol. L-Proline:NADP+ 5-oxidoreductase (EC 1.5.1.2), encoded by EJG15361.1.
- NAD + L-Proline ⇌ NADH + 2 H+ + 1-Pyrroline-5-carboxylate in the cytosol. L-Proline:NAD+ 5-oxidoreductase (EC 1.5.1.2), encoded by EJG15361.1.
- N-Acetylornithine + H2O ⇌ Ornithine + Acetate in the cytosol. N2-Acetyl-L-ornithine amidohydrolase (EC 3.5.1.14, 3.5.1.16), encoded by EJG14804.1.
- N-Acetyl-L-citrulline + H2O ⇌ Acetate + Citrulline in the cytosol. N-acetyl-L-citrulline amidohydrolase (EC 3.5.1.16), encoded by EJG14804.1.
- Ornithine + H+ → CO2 + Putrescine in the cytosol. L-ornithine carboxy-lyase (putrescine-forming) (EC 4.1.1.17), no gene assigned.
- NADPH + H+ + Putrescine + L-Aspartate4-semialdehyde → H2O + NADP + (2S)-2-amino-5-[(3-aminopropyl)amino]pentanoate in the cytosol. carboxyspermidine:NADP+ oxidoreductase (EC 1.5.1.-, 1.5.1.43), no gene assigned.
- (2S)-2-amino-5-[(3-aminopropyl)amino]pentanoate + H+ → CO2 + Spermidine in the cytosol. carboxyspermidine carboxy-lyase (spermidine-forming) (EC 4.1.1.-, 4.1.1.96), no gene assigned.
- Ornithine + Carbamoylphosphate → Phosphate + H+ + Citrulline in the cytosol. Carbamoyl-phosphate:L-ornithine carbamoyltransferase (EC 2.1.3.3), no gene assigned.
- L-Glutamate + ATP → L-Glutamyl 5-phosphate + ADP in the cytosol. ATP:L-glutamate 5-phosphotransferase (EC 2.7.2.11), encoded by EJG14203.1.
- NADPH + H+ + L-Glutamyl 5-phosphate → L-Glutamate5-semialdehyde + NADP + Phosphate in the cytosol. L-glutamate-5-semialdehyde:NADP+ 5-oxidoreductase (phosphorylating) (EC 1.2.1.41), encoded by EJG14209.1.
- H2O + NAD + L-Glutamate5-semialdehyde → NADH + L-Glutamate + 2 H+ in the cytosol. L-Glutamate 5-semialdehyde:NAD+ oxidoreductase (EC 1.2.1.88, 1.5.1.12), encoded by EJG15648.1.
- Acetyl-CoA + L-Glutamate → N-Acetyl-L-glutamate + CoA + H+ in the cytosol. Acetyl-CoA:L-glutamate N-acetyltransferase (EC 2.3.1.1), encoded by EJG14672.1 or EJG14164.1 or EJG14509.1 or EJG14518.1.
- L-Glutamate + L-Glutamate5-semialdehyde → 2-Oxoglutarate + Ornithine in the cytosol. L-Ornithine:2-oxo-acid aminotransferase (EC 2.6.1.13), no gene assigned.
- L-Glutamate5-semialdehyde → H2O + H+ + 1-Pyrroline-5-carboxylate in the cytosol. L-glutamate 5-semialdehyde dehydratase (spontaneous), no gene assigned.